De Novo Triacylglycerol Biosynthesis TG(16:0/20:3(8Z,11Z,14Z)/20:4(8Z,11Z,14Z,17Z)) (SMP0065383, PW066393)

Organism: Mus musculus
Category: Metabolic
Propagated by homology from PW033702

Description:
A triglyceride (TG, triacylglycerol, TAG, or triacylglyceride) is an ester derived from glycerol and three fatty acids. Triglycerides are the main constituents of body fat in humans and other animals, as well as vegetable fat. They are also present in the blood to enable the bidirectional transference of adipose fat and blood glucose from the liver, and are a major component of human skin oils (Wikipedia). De novo biosynthesis of triglycerides is also known as the phosphatidic acid pathway, and it is mainly associated with the liver and adipose tissue. All membrane-localized enzymes are coloured dark green in the image. First, dihydroxyacetone phosphate (or glycerone phosphate) from glycolysis is used by the cytosolic enzyme glycerol-3-phosphate dehydrogenase [NAD(+)] to synthesize sn-glycerol 3-phosphate. Second, the mitochondrial outer membrane enzyme glycerol-3-phosphate acyltransferase esterifies an acyl-group to the sn-1 position of sn-glycerol 3-phosphate to form 1-acyl-sn-glycerol 3-phosphate (lysophosphatidic acid or LPA). The next three steps are localized to the endoplasmic reticulum membrane. The enzyme 1-acyl-sn-glycerol-3-phosphate acyltransferase converts LPA into phosphatidic acid (1,2-diacyl-sn-glycerol 3-phosphate) by esterifying an acyl-group to the sn-2 position of the glycerol backbone. Next, magnesium-dependent phosphatidate phosphatase catalyzes the conversion of phosphatidic acid into diacylglycerol. Last, the enzyme diacylglycerol O-acyltransferase synthesizes triacylglycerol from diacylglycerol and a fatty acyl-CoA.

Reactions and transport:
1. NADH + Dihydroxyacetone phosphate + Hydrogen Ion => NAD + Glycerol 3-phosphate; catalyst: Glycerol-3-phosphate dehydrogenase [NAD(+)], cytoplasmic (Gpd1)
2. Palmityl-CoA + Glycerol 3-phosphate => Coenzyme A + LPA(16:0/0:0); catalyst: Glycerol-3-phosphate acyltransferase 1, mitochondrial (Gpam)
3. Transport: LPA(16:0/0:0) [Mitochondrial Outer Membrane] => LPA(16:0/0:0) [Endoplasmic Reticulum Membrane]
4. Dihomo-gamma-Linolenoyl-CoA + LPA(16:0/0:0) => Coenzyme A + PA(16:0/20:3(8Z,11Z,14Z)); catalyst: 1-acyl-sn-glycerol-3-phosphate acyltransferase beta (Agpat2)
5. Water + PA(16:0/20:3(8Z,11Z,14Z)) => DG(16:0/20:3(8Z,11Z,14Z)/0:0) + Phosphate; catalyst: Phosphatidate phosphatase LPIN1 (Lpin1)
6. DG(16:0/20:3(8Z,11Z,14Z)/0:0) + Eicosatetraenoyl-CoA => Coenzyme A + TG(16:0/20:3(8Z,11Z,14Z)/20:4(8Z,11Z,14Z,17Z)); catalyst: Diacylglycerol O-acyltransferase 1 (Dgat1)

Linked pathways:
Glycolysis via Dihydroxyacetone phosphate

Proteins:
Diacylglycerol O-acyltransferase 1 (Dgat1, Q9Z2A7); Glycerol-3-phosphate acyltransferase 1, mitochondrial (Gpam, Q61586); Phosphatidate phosphatase LPIN1 (Lpin1, Q91ZP3); 1-acyl-sn-glycerol-3-phosphate acyltransferase beta (Agpat2, Q8K3K7); Glycerol-3-phosphate dehydrogenase [NAD(+)], cytoplasmic (Gpd1, P13707)

Metabolites:
Coenzyme A; DG(16:0/20:3(8Z,11Z,14Z)/0:0); Dihomo-gamma-Linolenoyl-CoA; Dihydroxyacetone phosphate; Eicosatetraenoyl-CoA; Glycerol 3-phosphate; Hydrogen Ion; LPA(16:0/0:0); NAD; NADH; PA(16:0/20:3(8Z,11Z,14Z)); Palmityl-CoA; Phosphate; TG(16:0/20:3(8Z,11Z,14Z)/20:4(8Z,11Z,14Z,17Z)); Water

References:
PMID 8944226